Metabolism of xenobiotics by cytochrome P450 in Ailuropoda melanoleuca
Subsystem of Path2Models BMID000000141599, a genome-scale metabolic model of Ailuropoda melanoleuca. It holds 71 reactions and 47 genes.
The model assigns no subsystems; reactions are grouped by the KEGG pathway of their KEGG reaction, so a group may be only a fragment of its pathway. Arrows are two-way because the pipeline did not curate directions.

- H(+) + bromide + S-(Formylmethyl)glutathione <=> glutathione + 2-Bromoacetaldehyde in the intracellular. 2-bromoacetaldehyde:glutathione S-(formylmethyl)transferase (EC 2.5.1.18), encoded by GSTO2 or LOC100466745 or MGST1 or GSTP1 or LOC100466491 or LOC100466745 or MGST2 or LOC100471068 or LOC100471564 or GSTK1 or MGST3 or GSTT2B or LOC100476661 or GSTO1 or LOC100480698 or LOC100480947 or LOC100482926 or LOC100483181 or LOC100483428 or GSTM3.
- H(+) + H2O + NADP(+) + 2-Bromoacetaldehyde + bromide <=> H(+) + dioxygen + NADPH + 1,2-dibromoethane in the intracellular. 1,2-dibromoethane,NADPH:oxygen oxidoreductase (RH-hydroxylating or -epoxidizing) (EC 1.14.14.1), encoded by CYP2E1.
- 2 H(+) + 2 bromide + Glutathione episulfonium ion <=> H(+) + glutathione + 1,2-dibromoethane in the intracellular. 1,2-dibromoethane:glutathione ethylenetransferase (episulfonium-forming) (EC 2.5.1.18), encoded by GSTO2 or LOC100466745 or MGST1 or GSTP1 or LOC100466491 or LOC100466745 or MGST2 or LOC100471068 or LOC100471564 or GSTK1 or MGST3 or GSTT2B or LOC100476661 or GSTO1 or LOC100480698 or LOC100480947 or LOC100482926 or LOC100483181 or LOC100483428 or GSTM3.
- H(+) + Cl(-) + DCVG <=> trichloroethene + glutathione in the intracellular. trichloroethene:glutathione S-(1,2-dichlorovinyl)transferase (EC 2.5.1.18), encoded by GSTO2 or LOC100466745 or MGST1 or GSTP1 or LOC100466491 or LOC100466745 or MGST2 or LOC100471068 or LOC100471564 or GSTK1 or MGST3 or GSTT2B or LOC100476661 or GSTO1 or LOC100480698 or LOC100480947 or LOC100482926 or LOC100483181 or LOC100483428 or GSTM3.
- H2O + NADP(+) + trichloroacetaldehyde <=> H(+) + trichloroethene + dioxygen + NADPH in the intracellular. trichloroethene, NADPH:oxygen oxidoreductase (RH-hydroxylating or -epoxidizing) (EC 1.14.14.1), encoded by LOC100464347 or LOC100465345 or LOC100471209 or CYP2E1.
- H2O + trichloroepoxyethane + NADP(+) <=> H(+) + trichloroethene + dioxygen + NADPH in the intracellular. trichloroethene, NADPH:oxygen oxidoreductase (RH-hydroxylating or -epoxidizing) (EC 1.14.13.25, 1.14.14.1), encoded by LOC100464347 or LOC100465345 or LOC100471209 or CYP2E1.
- 2 H(+) + H2O + trichloroacetate + NADP(+) <=> 2,2,2-trichloroethanol + dioxygen + NADPH in the intracellular. Trichloroethanol, NADPH:oxygen oxidoreductase (RH-hydroxylating or -epoxidizing) (EC 1.14.14.1), encoded by LOC100464347 or LOC100465345 or LOC100471209 or CYP2E1.
- H(+) + UDP + Urochloralic acid <=> 2,2,2-trichloroethanol + UDP-alpha-D-glucuronate(3-) in the intracellular. UDP-glucuronate beta-D-glucuronosyltransferase (EC 2.4.1.17), encoded by LOC100464709 or LOC100464961 or LOC100464961 or UGT2A1 or LOC100481084.
- H2O + 2,2,2-trichloroethanol + NAD(+) <=> H(+) + NADH(2-) + chloral hydrate in the intracellular. trichloroethanol:NAD+ oxidoreductase (EC 1.1.1.1), encoded by ADH5 or ADH4 or LOC100479522.
- H(+) + H(+) + NADH(2-) + trichloroacetate <=> chloral hydrate + NAD(+) in the intracellular. Chloral:NAD(P)+ oxidoreductase (EC 1.2.1.5), encoded by ALDH3B2 or ALDH3B1 or ALDH1A3 or ALDH3A1.
- H(+) + 4-(Methylnitrosamino)-1-(3-pyridyl)-1-butanol glucuronide + UDP <=> 4-(Methylnitrosamino)-1-(3-pyridyl)-1-butanol + UDP-alpha-D-glucuronate(3-) in the intracellular. R09426 (EC 2.4.1.17), encoded by LOC100464709 or LOC100464961 or LOC100464961 or UGT2A1 or LOC100481084.
- H(+) + 4-(N-nitrosomethylamino)-1-(3-pyridyl)butan-1-one + NADPH <=> 4-(Methylnitrosamino)-1-(3-pyridyl)-1-butanol + NADP(+) in the intracellular. carbonyl reductase (EC 1.1.1.146, 1.1.1.184, 1.3.1.20), encoded by HSD11B1 or LOC100463727 or LOC100482919.
- UDP + NNAL-N-glucuronide <=> 4-(Methylnitrosamino)-1-(3-pyridyl)-1-butanol + UDP-alpha-D-glucuronate(3-) in the intracellular. R09427 (EC 2.4.1.17), encoded by LOC100464709 or LOC100464961 or LOC100464961 or UGT2A1 or LOC100481084.
- H2O + NADP(+) + 1-(Methylnitrosoamino)-4-(3-pyridinyl)-1,4-butanediol <=> H(+) + dioxygen + 4-(Methylnitrosamino)-1-(3-pyridyl)-1-butanol + NADPH in the intracellular. R09424, encoded by LOC100465091.
- H(+) + dioxygen + 4-(Methylnitrosamino)-1-(3-pyridyl)-1-butanol + NADPH <=> alpha-[3-[(Hydroxymethyl)nitrosoamino]propyl]-3-pyridinemethanol + H2O + NADP(+) in the intracellular. R09425, encoded by LOC100465091.
- H2O + NADP(+) + 1,1-Dichloroethylene epoxide <=> H(+) + dioxygen + 1,1-dichloroethene + NADPH in the intracellular. 1,1-dichloroethylene, NADPH:oxygen oxidoreductase (RH-hydroxylating or -epoxidizing) (EC 1.14.14.1), encoded by LOC100465345 or CYP2E1.
- H2O + NADP(+) + 2,2-Dichloroacetaldehyde <=> H(+) + dioxygen + 1,1-dichloroethene + NADPH in the intracellular. 1,1-dichloroethylene, NADPH:oxygen oxidoreductase (RH-hydroxylating or -epoxidizing) (EC 1.14.14.1), encoded by LOC100465345 or CYP2E1.
- H2O + NADP(+) + Chloroacetyl chloride <=> H(+) + dioxygen + 1,1-dichloroethene + NADPH in the intracellular. 1,1-dichloroethylene, NADPH:oxygen oxidoreductase (RH-hydroxylating or -epoxidizing) (EC 1.14.14.1), encoded by LOC100465345 or CYP2E1.
- H(+) + H2O + NADP(+) + 4-Bromophenol-2,3-epoxide <=> H(+) + dioxygen + NADPH + 4-Bromophenol in the intracellular. 4-bromophenol, NADPH:oxygen oxidoreductase (RH-hydroxylating or -epoxidizing) (EC 1.14.14.1), encoded by CYP2E1.
- H2O + Bromobenzene-3,4-oxide + NADP(+) <=> H(+) + dioxygen + NADPH + bromobenzene in the intracellular. bromobenzene, NADPH:oxygen oxidoreductase (RH-hydroxylating or -epoxidizing) (EC 1.14.14.1), encoded by LOC100464347 or LOC100471209 or CYP2E1.
- H2O + Bromobenzene-2,3-oxide + NADP(+) <=> H(+) + dioxygen + NADPH + bromobenzene in the intracellular. bromobenzene, NADPH:oxygen oxidoreductase (RH-hydroxylating or -epoxidizing) (EC 1.14.14.1), encoded by LOC100464347 or LOC100471209 or CYP2E1.
- H2O + 1-Nitronaphthalene-5,6-oxide + NADP(+) <=> H(+) + dioxygen + 1-nitronaphthalene + NADPH in the intracellular. 1-nitronaphthalene, NADPH:oxygen oxidoreductase (RH-hydroxylating or -epoxidizing) (EC 1.14.14.1), encoded by LOC100464347 or LOC100465345 or LOC100471209 or CYP2E1 or LOC100472774.
- H2O + NADP(+) + 1-Nitronaphthalene-7,8-oxide <=> H(+) + dioxygen + 1-nitronaphthalene + NADPH in the intracellular. 1-nitronaphthalene, NADPH:oxygen oxidoreductase (RH-hydroxylating or -epoxidizing) (EC 1.14.14.1), encoded by LOC100464347 or LOC100465345 or LOC100471209 or CYP2E1 or LOC100472774.
- H(+) + aflatoxin B1 + dioxygen + NADPH <=> Aflatoxin M1 + H2O + NADP(+) in the intracellular. R09405 (EC 1.14.14.1), encoded by LOC100472774.
- H(+) + Aflatoxin M1 + dioxygen + NADPH <=> Aflatoxin-M1-8,9-epoxide + H2O + NADP(+) in the intracellular. R09406 (EC 1.14.14.1), encoded by LOC100465091.
- H(+) + aflatoxin B1 + dioxygen + NADPH <=> Aflatoxin Q1 + H2O + NADP(+) in the intracellular. R09404 (EC 1.14.14.1), encoded by LOC100472647.
- H(+) + aflatoxin B1 + dioxygen + NADPH <=> Aflatoxin B1-endo-8,9-epoxide + H2O + NADP(+) in the intracellular. R09407 (EC 1.14.14.1), encoded by LOC100472774.
- H2O + NADP(+) + aflatoxin B1 exo-8,9-epoxide <=> H(+) + aflatoxin B1 + dioxygen + NADPH in the intracellular. R09408 (EC 1.14.14.1), encoded by LOC100465091 or LOC100472647 or LOC100472774.
- H(+) + dioxygen + Benzo[a]pyrene-7,8-diol + NADPH <=> benzo[a]pyrene diol epoxide I + H2O + NADP(+) in the intracellular. benzo[a]pyrene-7,8-diol, NADPH:oxygen oxidoreductase (RH-hydroxylating or -epoxidizing) (EC 1.14.14.1), encoded by CYP1B1 or LOC100468534 or LOC100471407 or LOC100472647.
- H(+) + dioxygen + NADPH + 9-Hydroxybenzo[a]pyrene <=> 9-Hydroxybenzo[a]pyrene-4,5-oxide + H2O + NADP(+) in the intracellular. 9-hydroxybenzo[a]pyrene, NADPH:oxygen oxidoreductase (RH-hydroxylating or -epoxidizing) (EC 1.14.14.1), encoded by CYP1B1 or LOC100468534 or LOC100471407 or LOC100472647.
- H2O + NADP(+) + Benzo[a]pyrene-9,10-oxide <=> H(+) + benzo[a]pyrene + dioxygen + NADPH in the intracellular. Benzpyrene, NADPH:oxygen oxidoreductase (RH-hydroxylating or -epoxidizing) (EC 1.14.14.1), encoded by CYP1B1 or LOC100468534 or LOC100471407 or LOC100472647.
- H2O + NADP(+) + Benzo[a]pyrene-7,8-oxide <=> H(+) + benzo[a]pyrene + dioxygen + NADPH in the intracellular. Benzpyrene,NADPH:oxygen oxidoreductase (RH-hydroxylating or -epoxidizing) (EC 1.14.14.1), encoded by CYP1B1 or LOC100468534 or LOC100471407 or LOC100472647.
- H2O + NADP(+) + Benzo[a]pyrene-4,5-oxide <=> H(+) + benzo[a]pyrene + dioxygen + NADPH in the intracellular. Benzpyrene,NADPH:oxygen oxidoreductase (RH-hydroxylating or -epoxidizing) (EC 1.14.14.1), encoded by CYP1B1 or LOC100468534 or LOC100471407 or LOC100472647.
- H2O + NADP(+) + 1a,11b-Dihydro-4,9-dimethylbenz[a]anthra[3,4-b]oxirene <=> H(+) + dioxygen + NADPH + 7,12-dimethyltetraphene in the intracellular. R09416 (EC 1.14.14.1), encoded by CYP1B1.
- H(+) + dioxygen + NADPH + 7,12-dimethyltetraphene <=> 7-Hydroxymethyl-12-methylbenz[a]anthracene + H2O + NADP(+) in the intracellular. R09441 (EC 1.14.14.1), encoded by LOC100464347 or LOC100471209.
- H(+) + dioxygen + NADPH + 7,12-dimethyltetraphene <=> 7,12-Dimethylbenz[a]anthracene 5,6-oxide + H2O + NADP(+) in the intracellular. R09442 (EC 1.14.14.1), encoded by CYP1B1.
- 7,12-Dimethylbenz[a]anthracene 5,6-oxide + H2O <=> trans-5,6-Dihydro-5,6-dihydroxy-7,12-dimethylbenz[a]anthracene in the intracellular. microsomal epoxide hydrolase (EC 3.3.2.9), encoded by EPHX1.
- H(+) + trans-3,4-Dihydro-3,4-dihydroxy-7,12-dimethylbenz[a]anthracene + dioxygen + NADPH <=> (1aalpha,2beta,3alpha,11calpha)-1a,2,3,11c-Tetrahydro-6,11-dimethylbenzo[6,7]phenanthro[3,4-b]oxirene-2,3-diol + H2O + NADP(+) in the intracellular. R09418 (EC 1.14.14.1), encoded by CYP1B1.
- H(+) + NADPH + naphthalene-1,2-diol <=> (1R,2S)-1,2-dihydronaphthalene-1,2-diol + NADP(+) in the intracellular. 1,2-Dihydronaphthalene-1,2-diol dehydrogenase (EC 1.3.1.20), encoded by DHDH.
- H2O + (1R,2S)-naphthalene 1,2-oxide <=> (1R,2S)-1,2-dihydronaphthalene-1,2-diol in the intracellular. (1R,2S)-naphthalene 1,2-oxide hydrolase (EC 3.3.2.9), encoded by EPHX1.
- H2O + (1S,2R)-Naphthalene 1,2-oxide <=> (1R,2S)-1,2-dihydronaphthalene-1,2-diol in the intracellular. (1S,2R)-naphthalene 1,2-oxide hydrolase (EC 3.3.2.9), encoded by EPHX1.
- H2O + (1R,2S)-naphthalene 1,2-oxide + NADP(+) <=> H(+) + naphthalene + dioxygen + NADPH in the intracellular. naphthalene, NADPH:oxygen oxidoreductase (RH-hydroxylating or -epoxidizing) (EC 1.14.14.1), encoded by LOC100464347 or LOC100465345 or LOC100471209 or CYP2E1 or LOC100472774.
- H2O + (1S,2R)-Naphthalene 1,2-oxide + NADP(+) <=> H(+) + naphthalene + dioxygen + NADPH in the intracellular. Naphthalene, NADPH:oxygen oxidoreductase (RH-hydroxylating or -epoxidizing) (EC 1.14.14.1), encoded by LOC100464347 or LOC100465345 or LOC100471209 or CYP2E1 or LOC100472774.
- H(+) + dioxygen + 4-(N-nitrosomethylamino)-1-(3-pyridyl)butan-1-one + NADPH <=> 4-[(Hydroxymethyl)nitrosoamino]-1-(3-pyridinyl)-1-butanone + H2O + NADP(+) in the intracellular. R09421 (EC 1.14.14.1), encoded by LOC100465091 or CYP2E1 or CYP2D6.
- H(+) + dioxygen + 4-(N-nitrosomethylamino)-1-(3-pyridyl)butan-1-one + NADPH <=> 4-Hydroxy-4-(methylnitrosoamino)-1-(3-pyridinyl)-1-butanone + H2O + NADP(+) in the intracellular. R09423, encoded by LOC100465091 or CYP2E1 or CYP2D6.
- Bromobenzene-2,3-oxide + glutathione <=> 2,3-Dihydro-2-S-glutathionyl-3-hydroxy bromobenzene in the intracellular. 2,3-dihydro-2-S-glutathionyl-3-hydroxy bromobenzene glutathione-lyase (epoxide-forming) (EC 2.5.1.18), encoded by GSTO2 or LOC100466745 or MGST1 or GSTP1 or LOC100466491 or LOC100466745 or MGST2 or LOC100471068 or LOC100471564 or GSTK1 or MGST3 or GSTT2B or LOC100476661 or GSTO1 or LOC100480698 or LOC100480947 or LOC100482926 or LOC100483181 or LOC100483428 or GSTM3.
- H(+) + Cl(-) + 2-(S-Glutathionyl)acetyl chloride <=> glutathione + 1,1-Dichloroethylene epoxide in the intracellular. 1,1-dichloroethylene-epoxide:glutathione S-(chloroepoxyethyl)transferase [2-(S-glutathionyl)acetyl-chloride-forming] (EC 2.5.1.18), encoded by GSTO2 or LOC100466745 or MGST1 or GSTP1 or LOC100466491 or LOC100466745 or MGST2 or LOC100471068 or LOC100471564 or GSTK1 or MGST3 or GSTT2B or LOC100476661 or GSTO1 or LOC100480698 or LOC100480947 or LOC100482926 or LOC100483181 or LOC100483428 or GSTM3.
- 2,2-Dichloroacetaldehyde + glutathione <=> S-(2,2-Dichloro-1-hydroxy)ethyl glutathione in the intracellular. S-(2,2-dichloro-1-hydroxy)ethyl-glutathione 2,2-dichloroacetaldehyde-lyase (glutathione-forming) (EC 2.5.1.18), encoded by GSTO2 or LOC100466745 or MGST1 or GSTP1 or LOC100466491 or LOC100466745 or MGST2 or LOC100471068 or LOC100471564 or GSTK1 or MGST3 or GSTT2B or LOC100476661 or GSTO1 or LOC100480698 or LOC100480947 or LOC100482926 or LOC100483181 or LOC100483428 or GSTM3.
- H(+) + Cl(-) + S-(2-Chloroacetyl)glutathione <=> Chloroacetyl chloride + glutathione in the intracellular. chloroacetyl-chloride:glutathione S-chloroacetyltransferase (EC 2.5.1.18), encoded by GSTO2 or LOC100466745 or MGST1 or GSTP1 or LOC100466491 or LOC100466745 or MGST2 or LOC100471068 or LOC100471564 or GSTK1 or MGST3 or GSTT2B or LOC100476661 or GSTO1 or LOC100480698 or LOC100480947 or LOC100482926 or LOC100483181 or LOC100483428 or GSTM3.
- H(+) + Cl(-) + 2-(S-Glutathionyl)acetyl glutathione <=> glutathione + 2-(S-Glutathionyl)acetyl chloride in the intracellular. 2-(S-glutathionyl)acetyl-chloride:glutathione 2-(S-glutathionyl)acetyltransferase (EC 2.5.1.18), encoded by GSTO2 or LOC100466745 or MGST1 or GSTP1 or LOC100466491 or LOC100466745 or MGST2 or LOC100471068 or LOC100471564 or GSTK1 or MGST3 or GSTT2B or LOC100476661 or GSTO1 or LOC100480698 or LOC100480947 or LOC100482926 or LOC100483181 or LOC100483428 or GSTM3.
- Bromobenzene-3,4-oxide + glutathione <=> 3,4-Dihydro-3-hydroxy-4-S-glutathionyl bromobenzene in the intracellular. 3,4-dihydro-3-hydroxy-4-S-glutathionyl bromobenzene glutathione-lyase (epoxide-forming) (EC 2.5.1.18), encoded by GSTO2 or LOC100466745 or MGST1 or GSTP1 or LOC100466491 or LOC100466745 or MGST2 or LOC100471068 or LOC100471564 or GSTK1 or MGST3 or GSTT2B or LOC100476661 or GSTO1 or LOC100480698 or LOC100480947 or LOC100482926 or LOC100483181 or LOC100483428 or GSTM3.
- 1-Nitronaphthalene-7,8-oxide + glutathione <=> 1-Nitro-7-glutathionyl-8-hydroxy-7,8-dihydronaphthalene in the intracellular. 1-nitro-7-glutathionyl-8-hydroxy-7,8-dihydronaphthalene glutathione-lyase (epoxide-forming) (EC 2.5.1.18), encoded by GSTO2 or LOC100466745 or MGST1 or GSTP1 or LOC100466491 or LOC100466745 or MGST2 or LOC100471068 or LOC100471564 or GSTK1 or MGST3 or GSTT2B or LOC100476661 or GSTO1 or LOC100480698 or LOC100480947 or LOC100482926 or LOC100483181 or LOC100483428 or GSTM3.
- 1-Nitronaphthalene-7,8-oxide + glutathione <=> 1-Nitro-7-hydroxy-8-glutathionyl-7,8-dihydronaphthalene in the intracellular. 1-nitro-7-hydroxy-8-glutathionyl-7,8-dihydronaphthalene glutathione-lyase (epoxide-forming) (EC 2.5.1.18), encoded by GSTO2 or LOC100466745 or MGST1 or GSTP1 or LOC100466491 or LOC100466745 or MGST2 or LOC100471068 or LOC100471564 or GSTK1 or MGST3 or GSTT2B or LOC100476661 or GSTO1 or LOC100480698 or LOC100480947 or LOC100482926 or LOC100483181 or LOC100483428 or GSTM3.
- 1-Nitronaphthalene-5,6-oxide + glutathione <=> 1-Nitro-5-hydroxy-6-glutathionyl-5,6-dihydronaphthalene in the intracellular. 1-nitro-5-hydroxy-6-glutathionyl-5,6-dihydronaphthalene glutathione-lyase (epoxide-forming) (EC 2.5.1.18), encoded by GSTO2 or LOC100466745 or MGST1 or GSTP1 or LOC100466491 or LOC100466745 or MGST2 or LOC100471068 or LOC100471564 or GSTK1 or MGST3 or GSTT2B or LOC100476661 or GSTO1 or LOC100480698 or LOC100480947 or LOC100482926 or LOC100483181 or LOC100483428 or GSTM3.
- 1-Nitronaphthalene-5,6-oxide + glutathione <=> 1-Nitro-5-glutathionyl-6-hydroxy-5,6-dihydronaphthalene in the intracellular. 1-nitro-5-glutathionyl-6-hydroxy-5,6-dihydronaphthalene glutathione-lyase (epoxide-forming) (EC 2.5.1.18), encoded by GSTO2 or LOC100466745 or MGST1 or GSTP1 or LOC100466491 or LOC100466745 or MGST2 or LOC100471068 or LOC100471564 or GSTK1 or MGST3 or GSTT2B or LOC100476661 or GSTO1 or LOC100480698 or LOC100480947 or LOC100482926 or LOC100483181 or LOC100483428 or GSTM3.
- glutathione + aflatoxin B1 exo-8,9-epoxide <=> Aflatoxin B1exo-8,9-epoxide-GSH in the intracellular. glutathione-S-transferase (EC 2.5.1.18), encoded by GSTO2 or LOC100466745 or MGST1 or GSTP1 or LOC100466491 or LOC100466745 or MGST2 or LOC100471068 or LOC100471564 or GSTK1 or MGST3 or GSTT2B or LOC100476661 or GSTO1 or LOC100480698 or LOC100480947 or LOC100482926 or LOC100483181 or LOC100483428 or GSTM3.
- H2O + 7,8-Dihydro-7-hydroxy-8-S-glutathionyl-benzo[a]pyrene <=> Benzo[a]pyrene-7,8-diol + glutathione in the intracellular. 7,8-dihydro-7-hydroxy-8-S-glutathionyl-benzo[a]pyrene hydrolase (EC 2.5.1.18), encoded by GSTO2 or LOC100466745 or MGST1 or GSTP1 or LOC100466491 or LOC100466745 or MGST2 or LOC100471068 or LOC100471564 or GSTK1 or MGST3 or GSTT2B or LOC100476661 or GSTO1 or LOC100480698 or LOC100480947 or LOC100482926 or LOC100483181 or LOC100483428 or GSTM3.
- H2O + Benzo[a]pyrene-7,8-oxide <=> Benzo[a]pyrene-7,8-diol in the intracellular. benzo[a]pyrene-7,8-oxide hydrolase (EC 3.3.2.9), encoded by EPHX1.
- glutathione + Benzo[a]pyrene-4,5-oxide <=> 4,5-Dihydro-4-hydroxy-5-S-glutathionyl-benzo[a]pyrene in the intracellular. 4,5-dihydro-4-hydroxy-5-S-glutathionyl-benzo[a]pyrene glutathione-lyase (epoxide-forming) (EC 2.5.1.18), encoded by GSTO2 or LOC100466745 or MGST1 or GSTP1 or LOC100466491 or LOC100466745 or MGST2 or LOC100471068 or LOC100471564 or GSTK1 or MGST3 or GSTT2B or LOC100476661 or GSTO1 or LOC100480698 or LOC100480947 or LOC100482926 or LOC100483181 or LOC100483428 or GSTM3.
- (1S,2R)-Naphthalene 1,2-oxide + glutathione <=> (1S)-Hydroxy-(2S)-glutathionyl-1,2-dihydronaphthalene in the intracellular. (1S)-hydroxy-(2S)-glutathionyl-1,2-dihydronaphthalene glutathione-lyase (epoxide-forming) (EC 2.5.1.18), encoded by GSTO2 or LOC100466745 or MGST1 or GSTP1 or LOC100466491 or LOC100466745 or MGST2 or LOC100471068 or LOC100471564 or GSTK1 or MGST3 or GSTT2B or LOC100476661 or GSTO1 or LOC100480698 or LOC100480947 or LOC100482926 or LOC100483181 or LOC100483428 or GSTM3.
- (1S,2R)-Naphthalene 1,2-oxide + glutathione <=> (1R)-Glutathionyl-(2R)-hydroxy-1,2-dihydronaphthalene in the intracellular. (1R)-glutathionyl-(2R)-hydroxy-1,2-dihydronaphthalene glutathione-lyase (epoxide-forming) (EC 2.5.1.18), encoded by GSTO2 or LOC100466745 or MGST1 or GSTP1 or LOC100466491 or LOC100466745 or MGST2 or LOC100471068 or LOC100471564 or GSTK1 or MGST3 or GSTT2B or LOC100476661 or GSTO1 or LOC100480698 or LOC100480947 or LOC100482926 or LOC100483181 or LOC100483428 or GSTM3.
- (1R,2S)-naphthalene 1,2-oxide + glutathione <=> (1R)-Hydroxy-(2R)-glutathionyl-1,2-dihydronaphthalene in the intracellular. (1R)-hydroxy-(2R)-glutathionyl-1,2-dihydronaphthalene glutathione-lyase (epoxide-forming) (EC 2.5.1.18), encoded by GSTO2 or LOC100466745 or MGST1 or GSTP1 or LOC100466491 or LOC100466745 or MGST2 or LOC100471068 or LOC100471564 or GSTK1 or MGST3 or GSTT2B or LOC100476661 or GSTO1 or LOC100480698 or LOC100480947 or LOC100482926 or LOC100483181 or LOC100483428 or GSTM3.
- H2O + Bromobenzene-3,4-oxide <=> Bromobenzene-3,4-dihydrodiol in the intracellular. bromobenzene-3,4-oxide hydrolase (EC 3.3.2.9), encoded by EPHX1.
- H2O + Bromobenzene-2,3-oxide <=> Bromobenzene-2,3-dihydrodiol in the intracellular. bromobenzene-2,3-oxide hydrolase (EC 3.3.2.9), encoded by EPHX1.
- H2O + 1-Nitronaphthalene-5,6-oxide <=> 1-Nitro-5,6-dihydroxy-dihydronaphthalene in the intracellular. 1-nitronaphthalene-5,6-oxide hydrolase (EC 3.3.2.9), encoded by EPHX1.
- H2O + aflatoxin B1 exo-8,9-epoxide <=> aflatoxin B1 8,9-dihydrodiol in the intracellular. epoxide hydrolase (EC 3.3.2.9), encoded by EPHX1.
- Aflatoxin B1 dialdehyde <=> 1,2,3,4-Tetrahydro-alpha,7-dihydroxy-beta-(hydroxymethyl)-9-methoxy-3,4-dioxocyclopenta[c][1]benzopyran-6-propanal in the intracellular. R09412, encoded by LOC100483244.
- 6-[2,3-Dihydroxy-1-(hydroxymethyl)propyl]-1,2-dihydro-7-hydroxy-9-methoxy-cyclopenta[c][1]benzopyran-3,4-dione <=> 1,2,3,4-Tetrahydro-alpha,7-dihydroxy-beta-(hydroxymethyl)-9-methoxy-3,4-dioxocyclopenta[c][1]benzopyran-6-propanal in the intracellular. R09414, encoded by LOC100483244.
- Aflatoxin B1 dialdehyde <=> alpha-(1,2-Dihydroxyethyl)-1,2,3,4-tetrahydro-7-hydroxy-9-methoxy-3,4-dioxocyclopenta[c][1]benzopyran-6-acetaldehyde in the intracellular. R09413, encoded by LOC100483244.
- 6-[2,3-Dihydroxy-1-(hydroxymethyl)propyl]-1,2-dihydro-7-hydroxy-9-methoxy-cyclopenta[c][1]benzopyran-3,4-dione <=> alpha-(1,2-Dihydroxyethyl)-1,2,3,4-tetrahydro-7-hydroxy-9-methoxy-3,4-dioxocyclopenta[c][1]benzopyran-6-acetaldehyde in the intracellular. R09415, encoded by LOC100483244.
- H2O + 1a,11b-Dihydro-4,9-dimethylbenz[a]anthra[3,4-b]oxirene <=> trans-3,4-Dihydro-3,4-dihydroxy-7,12-dimethylbenz[a]anthracene in the intracellular. microsomal epoxide hydrolase (EC 3.3.2.9), encoded by EPHX1.

Genes: LOC100464347, LOC100465345, LOC100471209, CYP2E1, GSTO2, LOC100466745, MGST1, GSTP1, LOC100466491, MGST2, LOC100471068, LOC100471564, GSTK1, MGST3, GSTT2B, LOC100476661, GSTO1, LOC100480698, LOC100480947, LOC100482926, LOC100483181, LOC100483428, GSTM3, LOC100464709, LOC100464961, UGT2A1, LOC100481084, ALDH3B2, ALDH3B1, ALDH1A3, ALDH3A1, ADH5, ADH4, LOC100479522, EPHX1, LOC100472774, LOC100472647, LOC100465091, LOC100483244, CYP1B1, LOC100468534, LOC100471407, DHDH, HSD11B1, LOC100463727, LOC100482919, CYP2D6